One subsystem of Model Exported from COBRA Toolbox (bnsb-lab-iith/NAViFluX), a genome-scale metabolic model of an organism or community that the file does not name: 440 reactions.

Boundary reactions, unknownCompartment2, leaves the system: L-Threonine; cis-beta-D-Glucosyl-2-hydroxycinnamate; N-Acetyl-D-glucosaminylphosphatidylinositol; Adenine; UTP; (S)-3-Hydroxybutanoate; D-Tagatose; D-Xylose; Citalopram aldehyde; Nitrate; Fumarate; Triacylglycerol; Cocaine; Polyphosphate; 2-Acylglycerol; 4alpha-Methylzymosterol; Ferricytochrome b5; 4-Hydroxy-3-polyprenylbenzoate; ROH; L-Glutamate; N-Carbamoyl-L-aspartate; L-Glyceraldehyde; Deoxyuridine; Lactosylceramide; UDP-D-xylose; UDP-N-acetyl-alpha-D-glucosamine; Retinoate; 1,2-Diacyl-sn-glycerol; Galactosylceramide; (S)-2-Aminobutanoate; Adenosine; Benzoylacetyl-CoA; alpha-D-Glucose; Ergosterol; Uracil; Palmitoyl-CoA; Superoxide; O-Succinyl-L-homoserine; Phospholipid; Fe2+; Erythritol; Phosphatidylethanolamine; Agmatine; L-Alanine; Carbamate; Pyridoxine; 5-Dehydroavenasterol; 4-Phospho-L-aspartate; Hydrogen peroxide; Chitobiose; 5'-Deoxy-5-fluorocytidine; dTMP; 1-Phosphatidyl-1D-myo-inositol 5-phosphate; AMP; (S)-Malate; L-Ornithine; 7-Dehydrocholesterol; dUDP; Digalacturonate; Hydrogen sulfide; N-Acylsphingosine; Maltodextrin; Hydrazine; 4-Aminobutanoate; 4-Carboxy-2-hydroxy-6-methoxy-6-oxohexa-2,4-dienoate; L-Methionine; Uridine; D-Serine; D-Glutamate; Prunasin; Capecitabine; Isonicotinic acid; 4,4-Dimethyl-5alpha-cholesta-8,14,24-trien-3beta-ol; Citrate; dTTP; D-Proline; Galactitol; (S)-Methylmalonate semialdehyde; NADH; Deoxycytidine; Phosphatidylserine; sn-Glycerol 3-phosphate; Episterol; Sterol 3-beta-D-glucoside; Nicotinate; 4-Methylthio-2-oxobutanoic acid; Irinotecan; p-Coumaroyl-CoA; Acetone cyanohydrin; Cephalosporin C; 5-FU; L-Selenocysteine; L-Pyrrolysine; Feruloyl-CoA; Cytidine; D-Mannose; tRNA(Asp); dGMP; L-Allothreonine; L-Kynurenine; Cys-Gly; D-Arabitol; Allantoate; dCTP; Methyl beta-D-galactoside; L-Cysteate; Lotaustralin; NADPH; Oligophosphate; Thiamine; N1-Methyl-4-pyridone-5-carboxamide; 2,6-Dimethylaniline; D-Galactarate; Nitrite; Estradiol-17beta; Ergosta-5,7,22,24(28)-tetraen-3beta-ol; dUTP; Thymidine; 14-Demethyllanosterol; L-Citrulline; D-Arginine; D-Arabinose; (7R)-7-(5-Carboxy-5-oxopentanoyl)aminocephalosporinate; L-Tryptophan; alpha,alpha-Trehalose; Arbutin; D-Gluconic acid; Selenite; 1-Phosphatidyl-D-myo-inositol 4,5-bisphosphate; Epimelibiose; 6-Hydroxyhexanoic acid; 1-Phosphatidyl-1D-myo-inositol 3-phosphate; L-Sorbose; D-Glutamine; 2-Oxoadipate; Estrone; Hexadecanoic acid; alpha-D-Galactosyl-(1->4)-beta-D-galactosyl-(1->4)-beta-D-glucosyl-(1<->1)-ceramide; 5-Hydroxyindoleacetaldehyde; Adenylyl sulfate; 1-Phosphatidyl-D-myo-inositol; 3,4-Dihydroxy-L-phenylalanine; 1-Acyl-sn-glycero-3-phosphoethanolamine; Phosphatidylinositol-3,4,5-trisphosphate; Digalactosylceramide; Chlortetracycline; dCMP; L-Selenomethionine; L-Xylulose; Lidocaine.
Boundary reactions, unknownCompartment2, leaves the system: Glycerol; beta-D-Fructose; UDP; Dhurrin; D-Alanine; Lathosterol; L-Serine; Polysaccharide; Selenate; D-Threonine; Itaconate; Cyanohydrin; N-Acetylisoniazid; Linamarin; Deoxyribose; GDP; Phytic acid; beta-D-Glucose; 1-Phosphatidyl-1D-myo-inositol 4-phosphate; 3beta-Hydroxy-4beta-methyl-5alpha-cholest-7-ene-4alpha-carboxylate; Citalopram propionic acid; D-Glucose 1-phosphate; 2-Acyl-sn-glycero-3-phosphocholine; 1-Organyl-2-lyso-sn-glycero-3-phosphocholine; L-Gulono-1,4-lactone; L-Tyrosine; (S)-Lactate; Octanoic acid; S-Alkyl-L-cysteine; L-Arginine; 1-Methylnicotinamide; Mannitol; ATP; Propanoate; Fe3+; (S)-Allantoin; N-Acetyl-D-glucosamine; CMP; Farnesoic acid; UDP-alpha-D-galactose; Nicotinamide; Pyruvate; dCDP; alpha-D-Galactose; Chorismate; D-Fructose; D-myo-Inositol 1,2,4,5,6-pentakisphosphate; Biotin; Indole-3-acetate; L-Valine; Ecgonine methyl ester; D-Glucose 6-phosphate; 5-Aminolevulinate; Choline; Selenodiglutathione; Hydrochloric acid; Succinate; Lactosylceramide sulfate; ADP; Methylmalonate; 3-Sulfino-L-alanine; Formate; Liquiritigenin; Phenylacetic acid; L-Leucine; Melibiose; UDP-L-arabinofuranose; beta-Alanine; L-Aspartate; N-Acetylornithine; CoA; D-Galacturonate; Oxytetracycline; N-Acetyl-L-glutamate; Benzoate; Dextrin; dTDP-2,6-dideoxy-D-glycero-hex-2-enos-4-ulose; D-Sorbitol; Lanosterol; L-Arabinose; Mandelonitrile; Spermidine; 1-Acyl-sn-glycero-3-phosphocholine; Ubiquinol; 1-Acylglycerol; 2'-Deoxyinosine 5'-phosphate; Lysophospholipid; beta-D-Glucoside; Orotate; Long-chain fatty acid; Peptide diphthamide; 2-Oxoglutarate; Oxalate; Acetate; 4-Aminobenzoate; Glutathione; dUMP; Retinol; Ethanolamine; 9-cis-Retinal; Fatty acid; Acetylhydrazine; dAMP; Sphingomyelin; CDP; Salicin; D-Ribose; Sucrose 6-phosphate; beta-Alanyl-N(pi)-methyl-L-histidine; D-Glucuronate; L-Homoserine; 3'-Phosphoadenylyl sulfate; (4R)-4-Hydroxy-2-oxoglutarate; Dicarboxylate; Umbelliferone; Acetyl-CoA; Caffeate; L-Cysteine; (2R)-2-Hydroxy-2-methylbutanenitrile; Guanosine 3',5'-bis(diphosphate); L-Proline; (R)(-)-Allantoin; L-Rhamnose; 6-(alpha-D-Glucosaminyl)-1-phosphatidyl-1D-myo-inositol; 4-Amino-1-piperidinecarboxylic acid; 5-Hydroxyferulic acid; GTP; N-Acetyl-D-mannosamine; Halide; 1-Pentanol; D-Glyceraldehyde; 1,2-Dihydroxy-5-(methylthio)pent-1-en-3-one; (2R)-3-Sulfolactate; Pantothenate; NPC; (S)-4-Hydroxymandelonitrile; L-2-Aminoadipate; UMP; Glycolaldehyde; cis-2-Hydroxycinnamate; Ferulate; Glycine; Homocarnosine; D-Glucarate; Folate; Globoside; 9-cis-Retinoic acid; L-Homocysteine; 5-Hydroxyindoleacetate; Phosphatidate.
Boundary reactions, unknownCompartment2, leaves the system: Cyanoglycoside; Ferrocytochrome b5; Licodione; L-Histidine; Sinapate; 2-Acetyl-1-alkyl-sn-glycero-3-phosphocholine; alpha-D-Galactosyl-(1->3)-1D-myo-inositol; L-Lysine; Isoniazid; L-Lyxose; GA2; UDP-alpha-D-galactofuranose; UDP-glucose; Raffinose; Estriol; Semiquinone; Diphosphate; N-Acetyl-alpha-D-glucosamine 1-phosphate; (3S)-3-Hydroxy-N6,N6,N6-trimethyl-L-lysine; (9Z,15Z)-(13S)-12,13-Epoxyoctadeca-9,11,15-trienoic acid; Cellodextrin; GDP-mannose; dTDP-3,4-dioxo-2,6-dideoxy-D-glucose; Benzenediol; Carnosine; UDP-glucuronate; sn-Glycero-3-phosphocholine; Cellobiose; Starch; L-Asparagine; Monoethylglycinexylidide; Scopoletin; 15(S)-HPETE; Feruloyl-polysaccharide; L-Phenylalanine; Biuret; CTP; 2'-Deoxy-5-hydroxymethylcytidine-5'-diphosphate; 1-Phosphatidyl-1D-myo-inositol 3,4-bisphosphate; D-Allose; Cyanide ion; D-Psicose; 2-Acyl-sn-glycero-3-phosphoethanolamine; dTDP; L-Cystine; 1-Phosphatidyl-1D-myo-inositol 3,5-bisphosphate; 1-Radyl-2-acyl-sn-glycero-3-phosphocholine; 4alpha-Methylzymosterol-4-carboxylate; Pyridoxal; L-Glutamine; gamma-L-Glutamyl-L-cysteine; Cytosine; Glycerone phosphate; Propionyladenylate; Putrescine; ITP; Thiosulfate; L-Isoleucine; D-Ornithine; D-Glucosamine; 2,5-Dihydroxybenzoate; UDP-L-arabinose; Sterol; Glycerone; Thiamin monophosphate; S-Adenosyl-L-homocysteine; Urea; L-Fuculose; Guanosine 3'-diphosphate 5'-triphosphate; 5,7,24(28)-Ergostatrienol; NAD+; Guanine; 3-Sulfopyruvate; 4-Pyridoxate; Stachyose; N,N-Diethylglycine; Retinal; GM3; Peptide diphthine; N1-Methyl-2-pyridone-5-carboxamide; Zymosterol; L-4-Hydroxyglutamate semialdehyde; Sucrose; Sinapoyl-CoA; D-Galactose; 1,2-Diacyl-3-beta-D-galactosyl-sn-glycerol; D-Xylulose; N6,N6,N6-Trimethyl-L-lysine; Oxaloacetate; sn-Glycero-3-phosphoethanolamine; NADP+; Acetyl adenylate; myo-Inositol; Caffeoyl-CoA; Gangliotriaosylceramide-II3 sulfate; IDP; N-Acetyl-D-galactosaminyl-(N-acetylneuraminyl)-D-galactosyl-D-glucosylceramide; 3-beta-D-Galactosyl-sn-glycerol; Maltose; Phosphatidylcholine; L-Aspartyl-tRNA(Asp); N-Ethylglycine; Riboflavin; L-Aspartate 4-semialdehyde; 3',5'-Cyclic AMP; Taurine; Gentisate aldehyde; 1,4'-Bipiperidine-1'-carboxylic acid; Maltotriose; Mannan (monomer); SN-38; Xylitol; Digalactosyl-diacylglycerol; HCO3-; 5(S)-HPETE; Ribitol; Amygdalin; Tetracycline; cis-4-Hydroxy-D-proline; Quercetin; S-Adenosyl-L-methionine; L-Glutamate 5-semialdehyde; N-Acetyl-D-galactosamine; Ubiquinone; Urate; O-Phospho-L-homoserine; D-Gal alpha 1->6D-Gal alpha 1->6D-Glucose; Cystathionine; Delta7-Avenasterol; L-Arabitol; Melibiitol.
Boundary reactions, cytosol, leaves the system: e-Biomass.
Boundary reactions, unknownCompartment2, both ways: CO2; Oxygen; Ammonia; H+; H2O; D-Glucose; Sulfate; Orthophosphate.

Subsystem: Drains pathway